One subsystem of 2015_04_09_model (marichards/methanococcus), a genome-scale metabolic model of an organism or community that the file does not name: 9 reactions and 4 genes.
The model file names no subsystems; reactions are grouped by the subsystem or pathway that their identifiers have in BiGG, VMH, KEGG or MetaCyc, so a group may be only a fragment of its pathway.

1. Hexaprenyl-pyrophosphate-synthase, EC 2.5.1.83
   3 PPi + all-trans-Hexaprenyl_diphosphate -> 3 Isopentenyldiphosphate + Farnesyldiphosphate  (cytosol)

2. trans,trans-Farnesyl-diphosphate:isopentenyl-diphosphate, EC 2.5.1.29
   Isopentenyldiphosphate + Farnesyldiphosphate -> PPi + Geranylgeranyl_diphosphate  (cytosol)
   Genes: mmp0045

3. Geranyl-diphosphate:isopentenyl-diphosphate geranyltrans-transferase, EC 2.5.1.1, 2.5.1.10, 2.5.1.29
   Isopentenyldiphosphate + Geranyldiphosphate <-> PPi + Farnesyldiphosphate  (cytosol)
   Genes: mmp0045 and mmp0045 and mmp0045

4. Isopentenyl-diphosphate delta3-delta2-isomerase, EC 5.3.3.2
   Isopentenyldiphosphate <-> DMAPP  (cytosol)
   Genes: mmp0043

5. Dimethylallyl-diphosphate:isopentenyl-diphosphate, EC 2.5.1.1, 2.5.1.10, 2.5.1.29
   Isopentenyldiphosphate + DMAPP <-> PPi + Geranyldiphosphate  (cytosol)
   Genes: mmp0045 and mmp0045 and mmp0045

6. (R)-Mevalonate:NADP+ oxidoreductase (CoA acylating), EC 1.1.1.34
   2 H + 2 NADPH + HMG-CoA -> CoA + 2 NADP + Mevalonic_acid  (cytosol)
   Genes: mmp0087

7. ATP:(R)-mevalonate 5-phosphotransferase, EC 2.7.1.36
   ATP + Mevalonic_acid <-> ADP + 5-phosphomevalonate  (cytosol)
   Genes: mmp1335

8. ATP:(R)-5-phosphomevalonate phosphotransferase, EC 2.7.4.2
   ATP + 5-phosphomevalonate -> ADP + 5-diphosphomevalonate  (cytosol)
   Genes: mmp1335

9. ATP:(R)-5-diphosphomevalonate carboxy-lyase (dehydrating), EC 4.1.1.33
   ATP + 5-diphosphomevalonate -> CO2 + Phosphate + ADP + Isopentenyldiphosphate  (cytosol)

Subsystem: Terpenoid backbone biosynthesis